rBioNetDB (TheMEMOLab/SalmonMicrobialGenomeAtlas_SMGA): Transport, extracellular (part 16 of 16)
Organism: an organism or community that the file does not name
3408 reactions.
The model file names no subsystems; reactions are grouped by the subsystem or pathway that their identifiers have in BiGG, VMH, KEGG or MetaCyc, so a group may be only a fragment of its pathway.

3245. Transport of 6Z,9Z-Octadecadienoylcarnitine
   Sodium [cytosol] + Linoelaidyl carnitine [cytosol] -> Sodium [extracellular space] + Linoelaidyl carnitine [extracellular space]

3246. Transport of 6Z,9Z-Octadecadienoylcarnitine
   Linoelaidyl carnitine [extracellular space] <-> Linoelaidyl carnitine [cytosol]

3247. Linoleic acid (n-C18:2) transport in via diffusion
   Linoleic acid (all cis C18:2) n-6 [extracellular space] <-> Linoleic acid (all cis C18:2) n-6 [cytosol]

3248. ATP-binding Cassette (ABC) TCDB:3.A.1.211.1
   H2O [cytosol] + ATP C10H12N5O13P3 [cytosol] + Linoleic acid (all cis C18:2) n-6 [cytosol] -> H+ [cytosol] + ADP C10H12N5O10P2 [cytosol] + Phosphate [cytosol] + Linoleic acid (all cis C18:2) n-6 [extracellular space]

3249. Fatty acid transport via diffusion
   Alpha-Linolenic acid, C18:3, n-3 [extracellular space] <-> Alpha-Linolenic acid, C18:3, n-3 [cytosol]

3250. ATP-binding Cassette (ABC) TCDB:3.A.1.211.1
   H2O [cytosol] + ATP C10H12N5O13P3 [cytosol] + Alpha-Linolenic acid, C18:3, n-3 [cytosol] -> H+ [cytosol] + ADP C10H12N5O10P2 [cytosol] + Phosphate [cytosol] + Alpha-Linolenic acid, C18:3, n-3 [extracellular space]

3251. Fatty acid transport via diffusion
   Gamma-linolenic acid [extracellular space] <-> Gamma-linolenic acid [cytosol]

3252. ATP-binding Cassette (ABC) TCDB:3.A.1.211.1
   H2O [cytosol] + ATP C10H12N5O13P3 [cytosol] + Gamma-linolenic acid [cytosol] -> H+ [cytosol] + ADP C10H12N5O10P2 [cytosol] + Phosphate [cytosol] + Gamma-linolenic acid [extracellular space]

3253. Transport of Metanephrine
   Metanephrine [extracellular space] <-> Metanephrine [cytosol]

3254. Metanephrine secretion via secretory vesicle (ATP driven)
   H2O [cytosol] + ATP C10H12N5O13P3 [cytosol] + Metanephrine [cytosol] -> H+ [cytosol] + ADP C10H12N5O10P2 [cytosol] + Phosphate [cytosol] + Metanephrine [extracellular space]

3255. Menaquinone Secretion/ Uptake (Menaquinone 7)
   Menaquinone 7 C46H64O2 [cytosol] <-> Menaquinone 7 C46H64O2 [extracellular space]

3256. MK7te
   Menaquinone 7 C46H64O2 [extracellular space] -> Menaquinone 7 C46H64O2 [cytosol]

3257. MQN7te
   Menaquinone 7 C46H64O2 [cytosol] -> Menaquinone 7 C46H64O2 [extracellular space]

3258. Facilitated Diffusion via Aquaporin into Extracellular Space
   Methylamine [cytosol] <-> Methylamine [extracellular space]

3259. Transport via Proton Antiport (Ammonium Transporter Rh Type C Or Type B) into Extracellular Space
   H+ [cytosol] + Methylamine [extracellular space] <-> H+ [extracellular space] + Methylamine [cytosol]

3260. NACabc
   H2O [cytosol] + ATP C10H12N5O13P3 [cytosol] + Nicotinate [extracellular space] -> H+ [cytosol] + ADP C10H12N5O10P2 [cytosol] + Phosphate [cytosol] + Nicotinate [cytosol]

3261. Nicotinate Transport by Smct1
   Sodium [extracellular space] + Nicotinate [extracellular space] <-> Sodium [cytosol] + Nicotinate [cytosol]

3262. Nicotinic acid transport
   Nicotinate [cytosol] <-> Nicotinate [extracellular space]

3263. Transport of Nicotinate
   H+ [extracellular space] + Nicotinate [extracellular space] -> H+ [cytosol] + Nicotinate [cytosol]

3264. NACt2r
   H+ [cytosol] + Nicotinate [cytosol] <-> H+ [extracellular space] + Nicotinate [extracellular space]

3265. NACUP
   Nicotinate [extracellular space] -> Nicotinate [cytosol]

3266. Transport of L-Normetanephrine
   L-Normetanephrine [extracellular space] <-> L-Normetanephrine [cytosol]

3267. L-Normetanephrine seceretion via secretory vesicle (ATP driven)
   2 H2O [cytosol] + 2 ATP C10H12N5O13P3 [cytosol] + 3 L-Normetanephrine [cytosol] -> 2 H+ [cytosol] + 2 ADP C10H12N5O10P2 [cytosol] + 2 Phosphate [cytosol] + 3 L-Normetanephrine [extracellular space]

3268. NRPPHRt4 LPAREN 2 RPAREN r
   2 Sodium [extracellular space] + Norepinephrine [extracellular space] <-> 2 Sodium [cytosol] + Norepinephrine [cytosol]

3269. Norepinephrine uniport
   Norepinephrine [extracellular space] <-> Norepinephrine [cytosol]

3270. Noradrenaline secretion via secretory vesicle (ATP driven)
   H2O [cytosol] + ATP C10H12N5O13P3 [cytosol] + Norepinephrine [cytosol] -> H+ [cytosol] + ADP C10H12N5O10P2 [cytosol] + Phosphate [cytosol] + Norepinephrine [extracellular space]

3271. Transport of L-Oleoylcarnitine
   Sodium [cytosol] + Octadecenoyl carnitine [cytosol] -> Sodium [extracellular space] + Octadecenoyl carnitine [extracellular space]

3272. Transport of L-Oleoylcarnitine
   Octadecenoyl carnitine [extracellular space] <-> Octadecenoyl carnitine [cytosol]

3273. Transport of 1-Alkyl 2-Acteylglycerol 3-Phosphocholine
   H2O [cytosol] + ATP C10H12N5O13P3 [cytosol] + 1-alkyl 2-acteylglycerol 3-phosphocholine (homo sapiens) [cytosol] -> H+ [cytosol] + ADP C10H12N5O10P2 [cytosol] + Phosphate [cytosol] + 1-alkyl 2-acteylglycerol 3-phosphocholine (homo sapiens) [extracellular space]

3274. 1-Alkyl 2-Acteylglycerol 3-Phosphocholine Transport, Vescicular
   1-alkyl 2-acteylglycerol 3-phosphocholine (homo sapiens) [extracellular space] <-> 1-alkyl 2-acteylglycerol 3-phosphocholine (homo sapiens) [cytosol]

3275. Transport of 1-Docosahexenoylglycerophosphocholine (Delta 4, 7, 10, 13, 16, 19), Sn1-Lpc (22:6)
   H2O [cytosol] + ATP C10H12N5O13P3 [cytosol] + 1-Docosahexenoylglycerophosphocholine (Delta 4, 7, 10, 13, 16, 19), Sn1-Lpc (22:6) [cytosol] -> H+ [cytosol] + ADP C10H12N5O10P2 [cytosol] + Phosphate [cytosol] + 1-Docosahexenoylglycerophosphocholine (Delta 4, 7, 10, 13, 16, 19), Sn1-Lpc (22:6) [extracellular space]

3276. Transport of 1-Docosahexenoylglycerophosphocholine (Delta 4, 7, 10, 13, 16, 19), Sn1-Lpc (22:6), Vescicular
   1-Docosahexenoylglycerophosphocholine (Delta 4, 7, 10, 13, 16, 19), Sn1-Lpc (22:6) [extracellular space] -> 1-Docosahexenoylglycerophosphocholine (Delta 4, 7, 10, 13, 16, 19), Sn1-Lpc (22:6) [cytosol]

3277. Transport of 2-Linoleoylglycerophosphocholine
   H2O [cytosol] + ATP C10H12N5O13P3 [cytosol] + 2-Linoleoylglycerophosphocholine [cytosol] -> H+ [cytosol] + ADP C10H12N5O10P2 [cytosol] + Phosphate [cytosol] + 2-Linoleoylglycerophosphocholine [extracellular space]

3278. Transport of 2-Linoleoylglycerophosphocholine, Vescicular
   2-Linoleoylglycerophosphocholine [extracellular space] -> 2-Linoleoylglycerophosphocholine [cytosol]

3279. Transport of 2-Oleoylglycerophosphocholine
   H2O [cytosol] + ATP C10H12N5O13P3 [cytosol] + 2-Oleoylglycerophosphocholine [cytosol] -> H+ [cytosol] + ADP C10H12N5O10P2 [cytosol] + Phosphate [cytosol] + 2-Oleoylglycerophosphocholine [extracellular space]

3280. Transport of 2-Oleoylglycerophosphocholine, Vescicular
   2-Oleoylglycerophosphocholine [extracellular space] -> 2-Oleoylglycerophosphocholine [cytosol]

3281. Transport of 2-Stearoylglycerophosphocholine
   H2O [cytosol] + ATP C10H12N5O13P3 [cytosol] + 2-Stearoylglycerophosphocholine [cytosol] -> H+ [cytosol] + ADP C10H12N5O10P2 [cytosol] + Phosphate [cytosol] + 2-Stearoylglycerophosphocholine [extracellular space]

3282. Transport of 2-Stearoylglycerophosphocholine, Vescicular
   2-Stearoylglycerophosphocholine [extracellular space] -> 2-Stearoylglycerophosphocholine [cytosol]

3283. Transport of 1-Arachidonoyl-Glycero-3-Phosphocholine
   H2O [cytosol] + ATP C10H12N5O13P3 [cytosol] + 1-Arachidonoyl-Glycero-3-Phosphocholine [cytosol] -> H+ [cytosol] + ADP C10H12N5O10P2 [cytosol] + Phosphate [cytosol] + 1-Arachidonoyl-Glycero-3-Phosphocholine [extracellular space]

3284. Transport of 1-Arachidonoyl-Glycero-3-Phosphocholine, Vescicular
   1-Arachidonoyl-Glycero-3-Phosphocholine [extracellular space] -> 1-Arachidonoyl-Glycero-3-Phosphocholine [cytosol]

3285. Transport of 1-Docosahexaenoylglycerophosphocholine
   H2O [cytosol] + ATP C10H12N5O13P3 [cytosol] + 1-Docosahexaenoylglycerophosphocholine [cytosol] -> H+ [cytosol] + ADP C10H12N5O10P2 [cytosol] + Phosphate [cytosol] + 1-Docosahexaenoylglycerophosphocholine [extracellular space]

3286. Transport of 1-Docosahexaenoylglycerophosphocholine, Vescicular
   1-Docosahexaenoylglycerophosphocholine [extracellular space] -> 1-Docosahexaenoylglycerophosphocholine [cytosol]

3287. Transport of 1-Eicosadienoylglycerophosphocholine (Delta 11, 14)
   H2O [cytosol] + ATP C10H12N5O13P3 [cytosol] + 1-Eicosadienoylglycerophosphocholine (Delta 11,14) [cytosol] -> H+ [cytosol] + ADP C10H12N5O10P2 [cytosol] + Phosphate [cytosol] + 1-Eicosadienoylglycerophosphocholine (Delta 11,14) [extracellular space]

3288. Transport of 1-Eicosadienoylglycerophosphocholine (Delta 11, 14), Vescicular
   1-Eicosadienoylglycerophosphocholine (Delta 11,14) [extracellular space] -> 1-Eicosadienoylglycerophosphocholine (Delta 11,14) [cytosol]

3289. Transport of 1-Eicosatrienoylglycerophosphocholine (Delta 11, 14, 17)
   H2O [cytosol] + ATP C10H12N5O13P3 [cytosol] + 1-Eicosatrienoylglycerophosphocholine (Delta 11, 14, 17) [cytosol] -> H+ [cytosol] + ADP C10H12N5O10P2 [cytosol] + Phosphate [cytosol] + 1-Eicosatrienoylglycerophosphocholine (Delta 11, 14, 17) [extracellular space]

3290. Transport of 1-Eicosatrienoylglycerophosphocholine (Delta 11, 14, 17), Vescicular
   1-Eicosatrienoylglycerophosphocholine (Delta 11, 14, 17) [extracellular space] -> 1-Eicosatrienoylglycerophosphocholine (Delta 11, 14, 17) [cytosol]

3291. Transport of 1-Heptadecanoylglycerophosphocholine
   H2O [cytosol] + ATP C10H12N5O13P3 [cytosol] + 1-Heptadecanoylglycerophosphocholine [cytosol] -> H+ [cytosol] + ADP C10H12N5O10P2 [cytosol] + Phosphate [cytosol] + 1-Heptadecanoylglycerophosphocholine [extracellular space]

3292. Transport of 1-Heptadecanoylglycerophosphocholine, Vescicular
   1-Heptadecanoylglycerophosphocholine [extracellular space] -> 1-Heptadecanoylglycerophosphocholine [cytosol]

3293. Transport of 1-Linoleoylglycerophosphocholine (Delta 9, 12)
   H2O [cytosol] + ATP C10H12N5O13P3 [cytosol] + 1-Linoleoylglycerophosphocholine (Delta 9,12) [cytosol] -> H+ [cytosol] + ADP C10H12N5O10P2 [cytosol] + Phosphate [cytosol] + 1-Linoleoylglycerophosphocholine (Delta 9,12) [extracellular space]

3294. Transport of 1-Linoleoylglycerophosphocholine (Delta 9, 12), Vescicular
   1-Linoleoylglycerophosphocholine (Delta 9,12) [extracellular space] -> 1-Linoleoylglycerophosphocholine (Delta 9,12) [cytosol]

3295. Transport of 1-Myristoylglycerophosphocholine
   H2O [cytosol] + ATP C10H12N5O13P3 [cytosol] + 1-Myristoylglycerophosphocholine [cytosol] -> H+ [cytosol] + ADP C10H12N5O10P2 [cytosol] + Phosphate [cytosol] + 1-Myristoylglycerophosphocholine [extracellular space]

3296. Transport of 1-Myristoylglycerophosphocholine, Vescicular
   1-Myristoylglycerophosphocholine [extracellular space] -> 1-Myristoylglycerophosphocholine [cytosol]

3297. Transport of 1-Pentadecanoylglycerophosphocholine, Sn1-Lpc (15:0)
   H2O [cytosol] + ATP C10H12N5O13P3 [cytosol] + 1-Pentadecanoylglycerophosphocholine, Sn1-Lpc (15:0) [cytosol] -> H+ [cytosol] + ADP C10H12N5O10P2 [cytosol] + Phosphate [cytosol] + 1-Pentadecanoylglycerophosphocholine, Sn1-Lpc (15:0) [extracellular space]

3298. Transport of 1-Pentadecanoylglycerophosphocholine, Sn1-Lpc (15:0), Vescicular
   1-Pentadecanoylglycerophosphocholine, Sn1-Lpc (15:0) [extracellular space] -> 1-Pentadecanoylglycerophosphocholine, Sn1-Lpc (15:0) [cytosol]

3299. Transport of 1-Octadeca-Trienoylglycerophosphocholine, Sn1-Lpc (18:3, Delta 9, 12, 15)
   H2O [cytosol] + ATP C10H12N5O13P3 [cytosol] + 1-Octadeca-Trienoylglycerophosphocholine, Sn1-Lpc (18:3, Delta 9, 12, 15) [cytosol] -> H+ [cytosol] + ADP C10H12N5O10P2 [cytosol] + Phosphate [cytosol] + 1-Octadeca-Trienoylglycerophosphocholine, Sn1-Lpc (18:3, Delta 9, 12, 15) [extracellular space]

3300. Transport of 1-Octadeca-Trienoylglycerophosphocholine, Sn1-Lpc (18:3, Delta 9, 12, 15), Vescicular
   1-Octadeca-Trienoylglycerophosphocholine, Sn1-Lpc (18:3, Delta 9, 12, 15) [extracellular space] -> 1-Octadeca-Trienoylglycerophosphocholine, Sn1-Lpc (18:3, Delta 9, 12, 15) [cytosol]

3301. Transport of 1-Octadeca-Trienoylglycerophosphocholine, Sn1-Lpc (18:3, Delta 6, 9, 12)
   H2O [cytosol] + ATP C10H12N5O13P3 [cytosol] + 1-Octadeca-Trienoylglycerophosphocholine, Sn1-Lpc (18:3, Delta 6, 9, 12) [cytosol] -> H+ [cytosol] + ADP C10H12N5O10P2 [cytosol] + Phosphate [cytosol] + 1-Octadeca-Trienoylglycerophosphocholine, Sn1-Lpc (18:3, Delta 6, 9, 12) [extracellular space]

3302. Transport of 1-Octadeca-Trienoylglycerophosphocholine, Sn1-Lpc (18:3, Delta 6, 9, 12), Vescicular
   1-Octadeca-Trienoylglycerophosphocholine, Sn1-Lpc (18:3, Delta 6, 9, 12) [extracellular space] -> 1-Octadeca-Trienoylglycerophosphocholine, Sn1-Lpc (18:3, Delta 6, 9, 12) [cytosol]

3303. Transport of 1-NoNADecanoylglycerophosphocholine, Sn1-Lpc (19:0)
   H2O [cytosol] + ATP C10H12N5O13P3 [cytosol] + 1-Nonadecanoylglycerophosphocholine, Sn1-Lpc (19:0) [cytosol] -> H+ [cytosol] + ADP C10H12N5O10P2 [cytosol] + Phosphate [cytosol] + 1-Nonadecanoylglycerophosphocholine, Sn1-Lpc (19:0) [extracellular space]

3304. Transport of 1-NoNADecanoylglycerophosphocholine, Sn1-Lpc (19:0), Vescicular
   1-Nonadecanoylglycerophosphocholine, Sn1-Lpc (19:0) [extracellular space] -> 1-Nonadecanoylglycerophosphocholine, Sn1-Lpc (19:0) [cytosol]

3305. Transport of 1-Eicosenoylglycerophosphocholine (Delta 11) , Sn1-Lpc (20:1)
   H2O [cytosol] + ATP C10H12N5O13P3 [cytosol] + 1-Eicosenoylglycerophosphocholine (Delta 11) ,Sn1-Lpc (20:1) [cytosol] -> H+ [cytosol] + ADP C10H12N5O10P2 [cytosol] + Phosphate [cytosol] + 1-Eicosenoylglycerophosphocholine (Delta 11) ,Sn1-Lpc (20:1) [extracellular space]

3306. Transport of 1-Eicosenoylglycerophosphocholine (Delta 11) , Sn1-Lpc (20:1), Vescicular
   1-Eicosenoylglycerophosphocholine (Delta 11) ,Sn1-Lpc (20:1) [extracellular space] -> 1-Eicosenoylglycerophosphocholine (Delta 11) ,Sn1-Lpc (20:1) [cytosol]

3307. Transport of 1-Dihomo-Linolenoylglycerophosphocholine (20:3, Delta 8, 11, 14), Lysopc A C20:3
   H2O [cytosol] + ATP C10H12N5O13P3 [cytosol] + 1-Dihomo-Linolenoylglycerophosphocholine (20:3, Delta 8, 11, 14), Lysopc A C20:3 [cytosol] -> H+ [cytosol] + ADP C10H12N5O10P2 [cytosol] + Phosphate [cytosol] + 1-Dihomo-Linolenoylglycerophosphocholine (20:3, Delta 8, 11, 14), Lysopc A C20:3 [extracellular space]

3308. Transport of 1-Dihomo-Linolenoylglycerophosphocholine (20:3, Delta 8, 11, 14), Lysopc A C20:3, Vescicular
   1-Dihomo-Linolenoylglycerophosphocholine (20:3, Delta 8, 11, 14), Lysopc A C20:3 [extracellular space] -> 1-Dihomo-Linolenoylglycerophosphocholine (20:3, Delta 8, 11, 14), Lysopc A C20:3 [cytosol]

3309. Transport of 1-Eicosatetraenoylglycerophosphocholine (Delta 8, 11, 14, 17), Sn1-Lpc (20:4)
   H2O [cytosol] + ATP C10H12N5O13P3 [cytosol] + 1-Eicosatetraenoylglycerophosphocholine (Delta 8, 11, 14, 17), Sn1-Lpc (20:4) [cytosol] -> H+ [cytosol] + ADP C10H12N5O10P2 [cytosol] + Phosphate [cytosol] + 1-Eicosatetraenoylglycerophosphocholine (Delta 8, 11, 14, 17), Sn1-Lpc (20:4) [extracellular space]

3310. Transport of 1-Eicosatetraenoylglycerophosphocholine (Delta 8, 11, 14, 17), Sn1-Lpc (20:4), Vescicular
   1-Eicosatetraenoylglycerophosphocholine (Delta 8, 11, 14, 17), Sn1-Lpc (20:4) [extracellular space] -> 1-Eicosatetraenoylglycerophosphocholine (Delta 8, 11, 14, 17), Sn1-Lpc (20:4) [cytosol]

3311. Transport of 1-Eicosapentenoylglycerophosphocholine (Delta 5, 8, 11, 14, 17), Sn1-Lpc (20:5)
   H2O [cytosol] + ATP C10H12N5O13P3 [cytosol] + 1-Eicosapentenoylglycerophosphocholine (Delta 5, 8, 11, 14, 17), Sn1-Lpc (20:5) [cytosol] -> H+ [cytosol] + ADP C10H12N5O10P2 [cytosol] + Phosphate [cytosol] + 1-Eicosapentenoylglycerophosphocholine (Delta 5, 8, 11, 14, 17), Sn1-Lpc (20:5) [extracellular space]

3312. Transport of 1-Eicosapentenoylglycerophosphocholine (Delta 5, 8, 11, 14, 17), Sn1-Lpc (20:5), Vescicular
   1-Eicosapentenoylglycerophosphocholine (Delta 5, 8, 11, 14, 17), Sn1-Lpc (20:5) [extracellular space] -> 1-Eicosapentenoylglycerophosphocholine (Delta 5, 8, 11, 14, 17), Sn1-Lpc (20:5) [cytosol]

3313. Transport of 1-Docosatetraenoylglycerophosphocholine (Delta 7, 10, 13, 16), Sn1-Lpc (22:4)
   H2O [cytosol] + ATP C10H12N5O13P3 [cytosol] + 1-Docosatetraenoylglycerophosphocholine (Delta 7, 10, 13, 16), Sn1-Lpc (22:4) [cytosol] -> H+ [cytosol] + ADP C10H12N5O10P2 [cytosol] + Phosphate [cytosol] + 1-Docosatetraenoylglycerophosphocholine (Delta 7, 10, 13, 16), Sn1-Lpc (22:4) [extracellular space]

3314. Transport of 1-Docosatetraenoylglycerophosphocholine (Delta 7, 10, 13, 16), Sn1-Lpc (22:4), Vescicular
   1-Docosatetraenoylglycerophosphocholine (Delta 7, 10, 13, 16), Sn1-Lpc (22:4) [extracellular space] -> 1-Docosatetraenoylglycerophosphocholine (Delta 7, 10, 13, 16), Sn1-Lpc (22:4) [cytosol]

3315. Transport of 1-Docosapentenoylglycerophosphocholine (Delta 7, 10, 13, 16, 19), Sn1-Lpc (22:5)-W3
   H2O [cytosol] + ATP C10H12N5O13P3 [cytosol] + 1-Docosapentenoylglycerophosphocholine (Delta 7, 10, 13, 16, 19), Sn1-Lpc (22:5)-W3 [cytosol] -> H+ [cytosol] + ADP C10H12N5O10P2 [cytosol] + Phosphate [cytosol] + 1-Docosapentenoylglycerophosphocholine (Delta 7, 10, 13, 16, 19), Sn1-Lpc (22:5)-W3 [extracellular space]

3316. Transport of 1-Docosapentenoylglycerophosphocholine (Delta 7, 10, 13, 16, 19), Sn1-Lpc (22:5)-W3, Vescicular
   1-Docosapentenoylglycerophosphocholine (Delta 7, 10, 13, 16, 19), Sn1-Lpc (22:5)-W3 [extracellular space] -> 1-Docosapentenoylglycerophosphocholine (Delta 7, 10, 13, 16, 19), Sn1-Lpc (22:5)-W3 [cytosol]

3317. Transport of 1-Docosapentenoylglycerophosphocholine (Delta 4, 7, 10, 13, 16), Sn1-Lpc (22:5)-W6
   H2O [cytosol] + ATP C10H12N5O13P3 [cytosol] + 1-Docosapentenoylglycerophosphocholine (Delta 4, 7, 10, 13, 16), Sn1-Lpc (22:5)-W6 [cytosol] -> H+ [cytosol] + ADP C10H12N5O10P2 [cytosol] + Phosphate [cytosol] + 1-Docosapentenoylglycerophosphocholine (Delta 4, 7, 10, 13, 16), Sn1-Lpc (22:5)-W6 [extracellular space]

3318. Transport of 1-Docosapentenoylglycerophosphocholine (Delta 4, 7, 10, 13, 16), Sn1-Lpc (22:5)-W6, Vescicular
   1-Docosapentenoylglycerophosphocholine (Delta 4, 7, 10, 13, 16), Sn1-Lpc (22:5)-W6 [extracellular space] -> 1-Docosapentenoylglycerophosphocholine (Delta 4, 7, 10, 13, 16), Sn1-Lpc (22:5)-W6 [cytosol]

3319. Transport of 1-Lignocericylglycerophosphocholine (24:0), Lysopc A C24
   H2O [cytosol] + ATP C10H12N5O13P3 [cytosol] + 1-Lignocericylglycerophosphocholine (24:0), Lysopc A C24 [cytosol] -> H+ [cytosol] + ADP C10H12N5O10P2 [cytosol] + Phosphate [cytosol] + 1-Lignocericylglycerophosphocholine (24:0), Lysopc A C24 [extracellular space]

3320. Transport of 1-Lignocericylglycerophosphocholine (24:0), Lysopc A C24, Vescicular
   1-Lignocericylglycerophosphocholine (24:0), Lysopc A C24 [extracellular space] -> 1-Lignocericylglycerophosphocholine (24:0), Lysopc A C24 [cytosol]

3321. Transport of 1-Oleoylglycerophosphocholine (Delta 9)
   H2O [cytosol] + ATP C10H12N5O13P3 [cytosol] + 1-Oleoylglycerophosphocholine (Delta 9) [cytosol] -> H+ [cytosol] + ADP C10H12N5O10P2 [cytosol] + Phosphate [cytosol] + 1-Oleoylglycerophosphocholine (Delta 9) [extracellular space]

3322. Transport of 1-Oleoylglycerophosphocholine (Delta 9), Vescicular
   1-Oleoylglycerophosphocholine (Delta 9) [extracellular space] -> 1-Oleoylglycerophosphocholine (Delta 9) [cytosol]

3323. Transport of 1-Stearoylglycerophosphocholine
   H2O [cytosol] + ATP C10H12N5O13P3 [cytosol] + 1-Stearoylglycerophosphocholine [cytosol] -> H+ [cytosol] + ADP C10H12N5O10P2 [cytosol] + Phosphate [cytosol] + 1-Stearoylglycerophosphocholine [extracellular space]

3324. Transport of 1-Stearoylglycerophosphocholine, Vescicular
   1-Stearoylglycerophosphocholine [extracellular space] -> 1-Stearoylglycerophosphocholine [cytosol]

3325. Transport of 1-Didecanoylglycerophosphoethanolamine (C12:0 Pe)
   H2O [cytosol] + ATP C10H12N5O13P3 [cytosol] + 1-Didecanoylglycerophosphoethanolamine (C12:0 Pe) [cytosol] -> H+ [cytosol] + ADP C10H12N5O10P2 [cytosol] + Phosphate [cytosol] + 1-Didecanoylglycerophosphoethanolamine (C12:0 Pe) [extracellular space]

3326. Transport of 1-Didecanoylglycerophosphoethanolamine (C12:0 Pe), Vescicular
   1-Didecanoylglycerophosphoethanolamine (C12:0 Pe) [extracellular space] -> 1-Didecanoylglycerophosphoethanolamine (C12:0 Pe) [cytosol]

3327. Transport of 1-Tridecanoylglycerophosphoethanolamine (C13:0 Pe)
   H2O [cytosol] + ATP C10H12N5O13P3 [cytosol] + 1-Tridecanoylglycerophosphoethanolamine (C13:0 Pe) [cytosol] -> H+ [cytosol] + ADP C10H12N5O10P2 [cytosol] + Phosphate [cytosol] + 1-Tridecanoylglycerophosphoethanolamine (C13:0 Pe) [extracellular space]

3328. Transport of 1-Tridecanoylglycerophosphoethanolamine (C13:0 Pe), Vescicular
   1-Tridecanoylglycerophosphoethanolamine (C13:0 Pe) [extracellular space] -> 1-Tridecanoylglycerophosphoethanolamine (C13:0 Pe) [cytosol]

3329. Transport of 1-Myristoylglycerophosphoethanolamine (C14:0 Pe)
   H2O [cytosol] + ATP C10H12N5O13P3 [cytosol] + 1-Myristoylglycerophosphoethanolamine (C14:0 Pe) [cytosol] -> H+ [cytosol] + ADP C10H12N5O10P2 [cytosol] + Phosphate [cytosol] + 1-Myristoylglycerophosphoethanolamine (C14:0 Pe) [extracellular space]

3330. Transport of 1-Myristoylglycerophosphoethanolamine (C14:0 Pe), Vescicular
   1-Myristoylglycerophosphoethanolamine (C14:0 Pe) [extracellular space] -> 1-Myristoylglycerophosphoethanolamine (C14:0 Pe) [cytosol]

3331. Transport of 1-Pentadecanoylglycerophosphoethanolamine (C15:0 Pe)
   H2O [cytosol] + ATP C10H12N5O13P3 [cytosol] + 1-Pentadecanoylglycerophosphoethanolamine (C15:0 Pe) [cytosol] -> H+ [cytosol] + ADP C10H12N5O10P2 [cytosol] + Phosphate [cytosol] + 1-Pentadecanoylglycerophosphoethanolamine (C15:0 Pe) [extracellular space]

3332. Transport of 1-Pentadecanoylglycerophosphoethanolamine (C15:0 Pe), Vescicular
   1-Pentadecanoylglycerophosphoethanolamine (C15:0 Pe) [extracellular space] -> 1-Pentadecanoylglycerophosphoethanolamine (C15:0 Pe) [cytosol]

3333. Transport of 1-Hexadecenoylglycerophosphoethanolamine (C16:1 Pe, Delta 9)
   H2O [cytosol] + ATP C10H12N5O13P3 [cytosol] + 1-Hexadecenoylglycerophosphoethanolamine (C16:1 Pe, Delta 9) [cytosol] -> H+ [cytosol] + ADP C10H12N5O10P2 [cytosol] + Phosphate [cytosol] + 1-Hexadecenoylglycerophosphoethanolamine (C16:1 Pe, Delta 9) [extracellular space]

3334. Transport of 1-Hexadecenoylglycerophosphoethanolamine (C16:1 Pe, Delta 9), Vescicular
   1-Hexadecenoylglycerophosphoethanolamine (C16:1 Pe, Delta 9) [extracellular space] -> 1-Hexadecenoylglycerophosphoethanolamine (C16:1 Pe, Delta 9) [cytosol]

3335. Transport of 1-Heptadecanoylglycerophosphoethanolamine (C17:0 Pe)
   H2O [cytosol] + ATP C10H12N5O13P3 [cytosol] + 1-Heptadecanoylglycerophosphoethanolamine (C17:0 Pe) [cytosol] -> H+ [cytosol] + ADP C10H12N5O10P2 [cytosol] + Phosphate [cytosol] + 1-Heptadecanoylglycerophosphoethanolamine (C17:0 Pe) [extracellular space]

3336. Transport of 1-Heptadecanoylglycerophosphoethanolamine (C17:0 Pe), Vescicular
   1-Heptadecanoylglycerophosphoethanolamine (C17:0 Pe) [extracellular space] -> 1-Heptadecanoylglycerophosphoethanolamine (C17:0 Pe) [cytosol]

3337. 1-Eicosatrienoylglycerophosphoethanolamine (Delta 11, 14, 17), Lpe (20:3)
   H2O [cytosol] + ATP C10H12N5O13P3 [cytosol] + 1-Eicosatrienoylglycerophosphoethanolamine (Delta 11, 14, 17), Lpe (20:3) [cytosol] -> H+ [cytosol] + ADP C10H12N5O10P2 [cytosol] + Phosphate [cytosol] + 1-Eicosatrienoylglycerophosphoethanolamine (Delta 11, 14, 17), Lpe (20:3) [extracellular space]

3338. 1-Eicosatrienoylglycerophosphoethanolamine (Delta 11, 14, 17), Lpe (20:3), Vescicular
   1-Eicosatrienoylglycerophosphoethanolamine (Delta 11, 14, 17), Lpe (20:3) [extracellular space] -> 1-Eicosatrienoylglycerophosphoethanolamine (Delta 11, 14, 17), Lpe (20:3) [cytosol]

3339. Transport of 1-Docosahexenoylglyceroethanolamine (Delta 4, 7, 10, 13, 16, 19), Lpe (22:6)
   H2O [cytosol] + ATP C10H12N5O13P3 [cytosol] + 1-Docosahexenoylglyceroethanolamine (Delta 4, 7, 10, 13, 16, 19), Lpe (22:6) [cytosol] -> H+ [cytosol] + ADP C10H12N5O10P2 [cytosol] + Phosphate [cytosol] + 1-Docosahexenoylglyceroethanolamine (Delta 4, 7, 10, 13, 16, 19), Lpe (22:6) [extracellular space]

3340. Transport of 1-Docosahexenoylglyceroethanolamine (Delta 4, 7, 10, 13, 16, 19), Lpe (22:6), Vescicular
   1-Docosahexenoylglyceroethanolamine (Delta 4, 7, 10, 13, 16, 19), Lpe (22:6) [extracellular space] -> 1-Docosahexenoylglyceroethanolamine (Delta 4, 7, 10, 13, 16, 19), Lpe (22:6) [cytosol]

3341. Transport of 2-Linoleoylglycerophosphoethanolamine
   H2O [cytosol] + ATP C10H12N5O13P3 [cytosol] + 2-Linoleoylglycerophosphoethanolamine [cytosol] -> H+ [cytosol] + ADP C10H12N5O10P2 [cytosol] + Phosphate [cytosol] + 2-Linoleoylglycerophosphoethanolamine [extracellular space]

3342. Transport of 2-Linoleoylglycerophosphoethanolamine, Vescicular
   2-Linoleoylglycerophosphoethanolamine [extracellular space] -> 2-Linoleoylglycerophosphoethanolamine [cytosol]

3343. Transport of 1-Arachidonoyl-Sn-Glycero-3-Phosphoethanolamine
   H2O [cytosol] + ATP C10H12N5O13P3 [cytosol] + 1-Arachidonoyl-Sn-Glycero-3-Phosphoethanolamine [cytosol] -> H+ [cytosol] + ADP C10H12N5O10P2 [cytosol] + Phosphate [cytosol] + 1-Arachidonoyl-Sn-Glycero-3-Phosphoethanolamine [extracellular space]

3344. Transport of 1-Arachidonoyl-Sn-Glycero-3-Phosphoethanolamine, Vescicular
   1-Arachidonoyl-Sn-Glycero-3-Phosphoethanolamine [extracellular space] -> 1-Arachidonoyl-Sn-Glycero-3-Phosphoethanolamine [cytosol]

3345. Transport of 1-Dihomo-Linolenoylglycerophosphoethanolamine (20:3, Delta 8, 11, 14)
   H2O [cytosol] + ATP C10H12N5O13P3 [cytosol] + 1-Dihomo-Linolenoylglycerophosphoethanolamine (20:3, Delta 8, 11, 14) [cytosol] -> H+ [cytosol] + ADP C10H12N5O10P2 [cytosol] + Phosphate [cytosol] + 1-Dihomo-Linolenoylglycerophosphoethanolamine (20:3, Delta 8, 11, 14) [extracellular space]

3346. Transport of 1-Dihomo-Linolenoylglycerophosphoethanolamine (20:3, Delta 8, 11, 14), Vescicular
   1-Dihomo-Linolenoylglycerophosphoethanolamine (20:3, Delta 8, 11, 14) [extracellular space] -> 1-Dihomo-Linolenoylglycerophosphoethanolamine (20:3, Delta 8, 11, 14) [cytosol]

3347. Transport of 1-Linoleoylglycerophosphoethanolamine (Delta 9, 12)
   H2O [cytosol] + ATP C10H12N5O13P3 [cytosol] + 1-Linoleoylglycerophosphoethanolamine (Delta 9,12) [cytosol] -> H+ [cytosol] + ADP C10H12N5O10P2 [cytosol] + Phosphate [cytosol] + 1-Linoleoylglycerophosphoethanolamine (Delta 9,12) [extracellular space]

3348. Transport of 1-Linoleoylglycerophosphoethanolamine (Delta 9, 12), Vescicular
   1-Linoleoylglycerophosphoethanolamine (Delta 9,12) [extracellular space] -> 1-Linoleoylglycerophosphoethanolamine (Delta 9,12) [cytosol]

3349. Transport of 1-Palmitoylglycerophosphoethanolamine
   H2O [cytosol] + ATP C10H12N5O13P3 [cytosol] + 1-Palmitoylglycerophosphoethanolamine [cytosol] -> H+ [cytosol] + ADP C10H12N5O10P2 [cytosol] + Phosphate [cytosol] + 1-Palmitoylglycerophosphoethanolamine [extracellular space]

3350. Transport of 1-Palmitoylglycerophosphoethanolamine, Vescicular
   1-Palmitoylglycerophosphoethanolamine [extracellular space] -> 1-Palmitoylglycerophosphoethanolamine [cytosol]

3351. Transport of 1-Oleoylglycerophosphoethanolamine (Delta 9)
   H2O [cytosol] + ATP C10H12N5O13P3 [cytosol] + 1-Oleoylglycerophosphoethanolamine (Delta 9) [cytosol] -> H+ [cytosol] + ADP C10H12N5O10P2 [cytosol] + Phosphate [cytosol] + 1-Oleoylglycerophosphoethanolamine (Delta 9) [extracellular space]

3352. Transport of 1-Oleoylglycerophosphoethanolamine (Delta 9), Vescicular
   1-Oleoylglycerophosphoethanolamine (Delta 9) [extracellular space] -> 1-Oleoylglycerophosphoethanolamine (Delta 9) [cytosol]

3353. Transport of 1-Palmitoylglycerophosphocholine
   H2O [cytosol] + ATP C10H12N5O13P3 [cytosol] + 1-Palmitoylglycerophosphocholine [cytosol] -> H+ [cytosol] + ADP C10H12N5O10P2 [cytosol] + Phosphate [cytosol] + 1-Palmitoylglycerophosphocholine [extracellular space]

3354. Transport of 1-Palmitoylglycerophosphocholine, Vescicular
   1-Palmitoylglycerophosphocholine [extracellular space] -> 1-Palmitoylglycerophosphocholine [cytosol]

3355. Transport of 1-Stearoylglycerophosphoethanolamine
   H2O [cytosol] + ATP C10H12N5O13P3 [cytosol] + 1-Stearoylglycerophosphoethanolamine [cytosol] -> H+ [cytosol] + ADP C10H12N5O10P2 [cytosol] + Phosphate [cytosol] + 1-Stearoylglycerophosphoethanolamine [extracellular space]

3356. Transport of 1-Stearoylglycerophosphoethanolamine, Vescicular
   1-Stearoylglycerophosphoethanolamine [extracellular space] -> 1-Stearoylglycerophosphoethanolamine [cytosol]

3357. Phosphatidylglycerol Transport by ABCa3
   H2O [cytosol] + ATP C10H12N5O13P3 [cytosol] + Phosphatidylglycerol (homo sapiens) [cytosol] -> H+ [cytosol] + ADP C10H12N5O10P2 [cytosol] + Phosphate [cytosol] + Phosphatidylglycerol (homo sapiens) [extracellular space]

3358. Phosphatidylglycerol Transport
   Phosphatidylglycerol (homo sapiens) [extracellular space] <-> Phosphatidylglycerol (homo sapiens) [cytosol]

3359. Heme Transport by ABCg2
   H2O [cytosol] + ATP C10H12N5O13P3 [cytosol] + Protoheme C34H30FeN4O4 [cytosol] -> H+ [cytosol] + ADP C10H12N5O10P2 [cytosol] + Phosphate [cytosol] + Protoheme C34H30FeN4O4 [extracellular space]

3360. Heme transport
   Protoheme C34H30FeN4O4 [extracellular space] -> Protoheme C34H30FeN4O4 [cytosol]

3361. PHPPAt2r
   H+ [extracellular space] + phppa [extracellular space] <-> H+ [cytosol] + phppa [cytosol]

3362. PHPPAte
   phppa [cytosol] -> phppa [extracellular space]

3363. Phylloquinone transport
   H2O [cytosol] + ATP C10H12N5O13P3 [cytosol] + phyQ [extracellular space] -> H+ [cytosol] + ADP C10H12N5O10P2 [cytosol] + Phosphate [cytosol] + phyQ [cytosol]

3364. Transport of vit K into lymph
   phyQ [cytosol] -> phyQ [extracellular space]

3365. Transport of L-Palmitoylcarnitine
   Sodium [cytosol] + L-Palmitoylcarnitine [cytosol] -> Sodium [extracellular space] + L-Palmitoylcarnitine [extracellular space]

3366. Transport of L-Palmitoylcarnitine
   L-Palmitoylcarnitine [extracellular space] <-> L-Palmitoylcarnitine [cytosol]

3367. D-proline transport, extracellular
   D-Proline [cytosol] <-> D-Proline [extracellular space]

3368. D-proline reversible transport via proton symport
   H+ [extracellular space] + D-Proline [extracellular space] <-> H+ [cytosol] + D-Proline [cytosol]

3369. Transport of Prolylglycine by the apical PEPT1 amino acid transporters across the brush border cells of the enterocytes of the intestine and renal cells
   H+ [extracellular space] + L-Prolinylglycine [extracellular space] -> H+ [cytosol] + L-Prolinylglycine [cytosol]

3370. Transport of Prolylglycine
   L-Prolinylglycine [cytosol] <-> L-Prolinylglycine [extracellular space]

3371. PRONTt2r
   H+ [extracellular space] + pront [extracellular space] <-> H+ [cytosol] + pront [cytosol]

3372. PRONTte
   pront [cytosol] -> pront [extracellular space]

3373. Phosphatidylserine flippase
   H2O [cytosol] + ATP C10H12N5O13P3 [cytosol] + Phosphatidylserine (homo sapiens) [extracellular space] -> H+ [cytosol] + ADP C10H12N5O10P2 [cytosol] + Phosphate [cytosol] + Phosphatidylserine (homo sapiens) [cytosol]

3374. Phosphatidylserine Transport by ABCa1
   H2O [cytosol] + ATP C10H12N5O13P3 [cytosol] + Phosphatidylserine (homo sapiens) [cytosol] -> H+ [cytosol] + ADP C10H12N5O10P2 [cytosol] + Phosphate [cytosol] + Phosphatidylserine (homo sapiens) [extracellular space]

3375. Transport of Phosphatidylserine
   Phosphatidylserine (homo sapiens) [extracellular space] <-> Phosphatidylserine (homo sapiens) [cytosol]

3376. ATP-binding Cassette (ABC) TCDB:3.A.1.211.1
   H2O [cytosol] + ATP C10H12N5O13P3 [cytosol] + Stearidonic acid C18:4, n-3 [cytosol] -> H+ [cytosol] + ADP C10H12N5O10P2 [cytosol] + Phosphate [cytosol] + Stearidonic acid C18:4, n-3 [extracellular space]

3377. Fatty acid transport via diffusion
   Stearidonic acid C18:4, n-3 [extracellular space] <-> Stearidonic acid C18:4, n-3 [cytosol]

3378. ATP-binding Cassette (ABC) TCDB:3.A.1.211.1
   H2O [cytosol] + ATP C10H12N5O13P3 [cytosol] + Tetradecanoate (n-C14:0) [cytosol] -> H+ [cytosol] + ADP C10H12N5O10P2 [cytosol] + Phosphate [cytosol] + Tetradecanoate (n-C14:0) [extracellular space]

3379. Uptake of uptake of Hexadecanoate by the enterocytes by the enterocytes
   ATP C10H12N5O13P3 [cytosol] + CoA [cytosol] + Tetradecanoate (n-C14:0) [extracellular space] -> AMP C10H12N5O7P [cytosol] + Diphosphate [cytosol] + Tetradecanoyl-CoA (n-C14:0CoA) [cytosol]

3380. Fatty acid transport
   Tetradecanoate (n-C14:0) [extracellular space] <-> Tetradecanoate (n-C14:0) [cytosol]

3381. Zinc (Zn2+)-Iron (Fe2+) Permease (ZIP), TCDB:2.A.55.2.3
   H+ [extracellular space] + Zinc [extracellular space] -> H+ [cytosol] + Zinc [cytosol]

3382. Cation Diffusion Facilitator (CDF) TCDB:2.A.4.2.3
   Zinc [cytosol] -> Zinc [extracellular space]

3383. Vitamin Transport by ABCa4
   H2O [cytosol] + ATP C10H12N5O13P3 [cytosol] + All-trans-Retinal [extracellular space] -> H+ [cytosol] + ADP C10H12N5O10P2 [cytosol] + Phosphate [cytosol] + All-trans-Retinal [cytosol]

3384. Transport of Retinal
   All-trans-Retinal [cytosol] <-> All-trans-Retinal [extracellular space]

3385. RIBABCte
   H2O [cytosol] + ATP C10H12N5O13P3 [cytosol] + D-Ribose [cytosol] -> H+ [cytosol] + ADP C10H12N5O10P2 [cytosol] + Phosphate [cytosol] + D-Ribose [extracellular space]

3386. D-ribose transport via diffusion
   D-Ribose [extracellular space] <-> D-Ribose [cytosol]

3387. Ribose transport in via proton symporter
   H+ [extracellular space] + D-Ribose [extracellular space] -> H+ [cytosol] + D-Ribose [cytosol]

3388. Spermidine transport
   H+ [extracellular space] + Spermidine [extracellular space] -> H+ [cytosol] + Spermidine [cytosol]

3389. SPMDt3
   H+ [extracellular space] + Spermidine [cytosol] -> H+ [cytosol] + Spermidine [extracellular space]

3390. Spermidine excretion  cytosol to extracellular
   Spermidine [cytosol] -> Spermidine [extracellular space]

3391. Transport of O-Octadecanoyl-R-Carnitine
   Sodium [cytosol] + Stearoylcarnitine [cytosol] -> Sodium [extracellular space] + Stearoylcarnitine [extracellular space]

3392. Transport of O-Octadecanoyl-R-Carnitine
   Stearoylcarnitine [extracellular space] <-> Stearoylcarnitine [cytosol]

3393. Tetrahydrofolate transport via anion exchange
   H2O [cytosol] + 5,6,7,8-Tetrahydrofolate [extracellular space] <-> H2O [extracellular space] + 5,6,7,8-Tetrahydrofolate [cytosol]

3394. THFte
   5,6,7,8-Tetrahydrofolate [cytosol] -> 5,6,7,8-Tetrahydrofolate [extracellular space]

3395. Thiamine exit from the neterocytes
   H2O [cytosol] + ATP C10H12N5O13P3 [cytosol] + Thiamin [cytosol] -> H+ [cytosol] + ADP C10H12N5O10P2 [cytosol] + Phosphate [cytosol] + Thiamin [extracellular space]

3396. Thiamine transport in via proton symport
   H+ [extracellular space] + Thiamin [extracellular space] -> H+ [cytosol] + Thiamin [cytosol]

3397. Thiamine transport in via proton  antiport
   H+ [cytosol] + Thiamin [extracellular space] <-> H+ [extracellular space] + Thiamin [cytosol]

3398. THMt3i
   H+ [extracellular space] + Thiamin [cytosol] -> H+ [cytosol] + Thiamin [extracellular space]

3399. THMte
   Thiamin [cytosol] -> Thiamin [extracellular space]

3400. TLF_A_M5abc
   H2O [cytosol] + ATP C10H12N5O13P3 [cytosol] + tlf_a_m5 [extracellular space] -> H+ [cytosol] + ADP C10H12N5O10P2 [cytosol] + Phosphate [cytosol] + tlf_a_m5 [cytosol]

3401. TLF_A_M5te
   tlf_a_m5 [cytosol] -> tlf_a_m5 [extracellular space]

3402. TLF_A_M5t
   tlf_a_m5 [extracellular space] -> tlf_a_m5 [cytosol]

3403. TLF_A_M5t2
   H+ [extracellular space] + tlf_a_m5 [extracellular space] -> H+ [cytosol] + tlf_a_m5 [cytosol]

3404. TYMt2r
   H+ [extracellular space] + Tyramine [extracellular space] <-> H+ [cytosol] + Tyramine [cytosol]

3405. Tyraminium Transport, Cytosol
   Tyramine [cytosol] <-> Tyramine [extracellular space]

3406. Tyraminium Proton Symport, Cytosol
   H+ [cytosol] + Tyramine [cytosol] <-> H+ [extracellular space] + Tyramine [extracellular space]

3407. Vitamin D3 release
   Calciol; (+)-Vitamin D3 [cytosol] -> Calciol; (+)-Vitamin D3 [extracellular space]

3408. Vitamin D3 uptake
   Calciol; (+)-Vitamin D3 [extracellular space] -> Calciol; (+)-Vitamin D3 [cytosol]